AGORA2 Escherichia coli p0305293 12: Phenylalanine metabolism
Organism: Escherichia coli p0305293 12
27 reactions and 27 genes.

1. 3-hydroxycinnamate hydroxylase, EC 1.14.13.-
   3-hydroxycinnamic acid + H+ + NADH + O2 => 2,3-dihydroxicinnamic acid + H2O + NAD+  (cytosol)
   Genes: ECP030529312_RS03470

2. 3-(3-hydroxy-phenyl)propionate hydroxylase, EC 1.14.13.-
   3-(3-hydroxy-phenyl)propionate + H+ + NADH + O2 => 3-(2,3-Dihydroxyphenyl)propanoate + H2O + NAD+  (cytosol)
   Genes: ECP030529312_RS03470

3. Cinnamate dioxygenase, EC 1.14.12.19, 1.14.12.-
   trans-Cinnamate + H+ + NADH + O2 => cis-3-(3-carboxyethenyl)-3,5-cyclohexadiene-1,2-diol + NAD+  (cytosol)
   Genes: ECP030529312_RS15625 or ECP030529312_RS15630

4. 2,3-dihydroxycinnamate dehydrogenase, EC 1.3.1.87
   cis-3-(3-carboxyethenyl)-3,5-cyclohexadiene-1,2-diol + NAD+ => 2,3-dihydroxicinnamic acid + H+ + NADH  (cytosol)
   Genes: ECP030529312_RS15640

5. 3-deoxy-D-arabino-heptulosonate 7-phosphate synthetase, EC 4.1.2.15
   D-Erythrose 4-phosphate + H2O + Phosphoenolpyruvate => 2-Dehydro-3-deoxy-D-arabino-heptonate 7-phosphate + phosphate  (cytosol)
   Genes: unknown gene and (ECP030529312_RS15960 or ECP030529312_RS11385) and unknown gene

6. 3-dehydroquinate synthase, EC 4.2.3.4
   2-Dehydro-3-deoxy-D-arabino-heptonate 7-phosphate => 3-Dehydroquinate + phosphate  (cytosol)
   Genes: ECP030529312_RS20510

7. 3-dehydroquinate dehydratase, irreversible, EC 4.2.1.10
   3-Dehydroquinate => 3-Dehydroshikimate + H2O  (cytosol)
   Genes: ECP030529312_RS11320

8. shikimate dehydrogenase, EC 1.1.1.25
   3-Dehydroshikimate + H+ + NADPH <=> NADP+ + Shikimate  (cytosol)
   Genes: ECP030529312_RS20225 or ECP030529312_RS11315

9. shikimate kinase, EC 2.7.1.71
   ATP + Shikimate => ADP + H+ + Shikimate 5-phosphate  (cytosol)
   Genes: 1116100.3.4058_1.peg

10. 3-phosphoshikimate 1-carboxyvinyltransferase, EC 2.5.1.19
   Phosphoenolpyruvate + Shikimate 5-phosphate <=> 5-O-(1-Carboxyvinyl)-3-phosphoshikimate + phosphate  (cytosol)
   Genes: 1116100.3.1318_6.peg

11. chorismate synthase, EC 4.2.3.5
   5-O-(1-Carboxyvinyl)-3-phosphoshikimate => chorismate + phosphate  (cytosol)
   Genes: 1116100.3.2906_9.peg

12. chorismate mutase, EC 5.4.99.5
   chorismate => Prephenate  (cytosol)
   Genes: 1116100.3.3160_10_13.peg or 1116100.3.3161_10_23.peg

13. L-arogenate:2-oxoglutarate aminotransferase, EC 2.6.1.57
   L-Arogenate + Oxaloacetate <=> L-aspartate + Prephenate  (cytosol)
   Genes: 1116100.3.1338_21.peg or 1116100.3.2589_20.peg or 1116100.3.4736_16.peg or 1116100.3.4909_21.peg

14. prephenate dehydratase, EC 4.2.1.51
   H+ + Prephenate => CO2 + H2O + keto-phenylpyruvate  (cytosol)
   Genes: 1116100.3.3160_10_13.peg

15. Phenylalanine Transaminase, EC 2.6.1.1, 2.6.1.42, 2.6.1.5, 2.6.1.57, 2.6.1.58, 2.6.1.9
   2-Oxoglutarate + L-phenylalanine <=> L-glutamate + keto-phenylpyruvate  (cytosol)
   Genes: 1116100.3.1338_21.peg or 1116100.3.2589_20.peg or 1116100.3.4736_16.peg or 1116100.3.4909_21.peg

16. Phenylpyruvate:Oxygen Oxidoreductase (Hydroxylating, Decarboxylating), EC 1.13.11.27
   O2 + keto-phenylpyruvate => 2-Hydroxyphenylacetate + CO2  (cytosol)
   Genes: ECP030529312_RS24740

17. 2-hydroxy-6-ketonona-2,4-dienedioic acid hydrolase, EC 3.7.1.-
   H2O + 2-Hydroxy-6-oxonona-2,4-diene-1,9-dioate => H+ + 2-Oxopent-4-enoate + Succinate  (cytosol)
   Genes: ECP030529312_RS03480

18. 2-oxopent-4-enoate hydratase, EC 4.2.1.80
   H2O + 2-Oxopent-4-enoate => 4-Hydroxy-2-oxopentanoate  (cytosol)
   Genes: ECP030529312_RS03485

19. 4-hydroxy-2-oxopentanoate aldolase, EC 4.1.3.39
   4-Hydroxy-2-oxopentanoate => Acetaldehyde + Pyruvate  (cytosol)
   Genes: ECP030529312_RS03495

20. 2-hydroxy-6-ketononotrienedioate hydrolase, EC 3.7.1.14
   H2O + 2-hydroxy-6-ketononatrienedioate => Fumarate + H+ + 2-Oxopent-4-enoate  (cytosol)
   Genes: ECP030529312_RS03480

21. Melilotate 3-monooxygenase, EC 1.14.13.4
   H+ + Melilotate + NADH + O2 => 3-(2,3-Dihydroxyphenyl)propanoate + H2O + NAD+  (cytosol)
   Genes: ECP030529312_RS03470

22. Phenylpropanoate Dioxygenase, EC 1.14.12.19
   H+ + NADH + O2 + Phenylpropanoate => cis-3-(3-carboxyethyl)-3,5-cyclohexadiene-1,2-diol + NAD+  (cytosol)
   Genes: ECP030529312_RS15625 or ECP030529312_RS15630 or (ECP030529312_RS15635 and ECP030529312_RS15645)

23. 2,3-dihydroxyphenylpropionate dehydrogenase, EC 1.3.1.87
   cis-3-(3-carboxyethyl)-3,5-cyclohexadiene-1,2-diol + NAD+ => 3-(2,3-Dihydroxyphenyl)propanoate + H+ + NADH  (cytosol)
   Genes: ECP030529312_RS15640

24. Phenylacetaldehyde:NAD+ Oxidoreductase Phenylalanine Metabolism Styrene Degradation, EC 1.2.1.5
   H2O + NAD+ + phenylacetaldehyde => 2 H+ + NADH + phenylacetate  (cytosol)
   Genes: ECP030529312_RS09505

25. Phenylacetate Coenzyme A Ligase, EC 6.2.1.30
   ATP + CoA + phenylacetate => AMP + phenylacetyl-CoA(4-) + Diphosphate  (cytosol)
   Genes: ECP030529312_RS09570

26. predicted multicomponent oxygenase/reductase subunit for phenylacetic acid degradation, EC 1.14.13.149
   H2O + O2 + phenylacetyl-CoA(4-) => cis-dihydrodiol derivative of phenylacetyl-CoA  (cytosol)

27. Beta-ketoadipyl-CoA thiolase, EC 2.3.1.16
   CoA + cis-dihydrodiol derivative of phenylacetyl-CoA + H2O => Acetyl-CoA + 3-hydroxyadipyl-CoA  (cytosol)

Genes: ECP030529312_RS03470, 1116100.3.3160_10_13.peg, 1116100.3.3161_10_23.peg, 1116100.3.2906_9.peg, ECP030529312_RS15625, ECP030529312_RS15630, ECP030529312_RS15960, ECP030529312_RS11385, ECP030529312_RS15640, ECP030529312_RS20510, ECP030529312_RS11320, ECP030529312_RS03480, ECP030529312_RS03495, 1116100.3.1338_21.peg, 1116100.3.2589_20.peg, 1116100.3.4736_16.peg, 1116100.3.4909_21.peg, ECP030529312_RS03485, ECP030529312_RS09570, ECP030529312_RS24740, ECP030529312_RS15635, ECP030529312_RS15645, 1116100.3.1318_6.peg, ECP030529312_RS20225, ECP030529312_RS11315, 1116100.3.4058_1.peg, ECP030529312_RS09505